Novosphingobium aricivorans DSM 12444 (complicatedZ/CGP): Drug metabolism
Organism: Novosphingobium aromaticivorans DSM 12444
3 reactions and 1 gene.

- Gemcitabine + H2O + H+ => 2,2-Difluorodeoxyuridine + Ammonium in the cytosol. Cytidine Deaminase (Gemcitabine), encoded by 279238.18.151.peg.
- H2O + Lactulose => D-Fructose + D-Galactose in the periplasm. B-Galactosidase (Lactulose), Extracellular, periplasmatic, no gene assigned.
- 2 H+ [periplasm] + NADH [cytosol] + NADP+ [cytosol] => 2 H+ [cytosol] + NAD+ [cytosol] + NADPH [cytosol]. NAD(P) transhydrogenase, periplasmatic (EC 1.6.1.1), no gene assigned.